NAD Metabolism in an organism or community that the file does not name
Subsystem of 230 (emmaatlls/git_repository_emma), a genome-scale metabolic model of an organism or community that the file does not name. It holds 6 reactions and 7 genes.
The model file names no subsystems; reactions are grouped by the subsystem or pathway that their identifiers have in BiGG, VMH, KEGG or MetaCyc, so a group may be only a fragment of its pathway.

- Deamino-NAD+ + H2O -> AMP + 2 H+ + Nicotinate D-ribonucleotide in the cytosol. Deamino-NAD+ nucleotidohydrolase (EC 3.6.1.22, 3.6.1.9), encoded by OLAFBI_03913.
- H2O + Nicotinate D-ribonucleotide -> Nicotinate D-ribonucleoside + Phosphate in the cytosol. 5'-nucleotidase (EC 3.1.3.-, 3.1.3.5), encoded by OLAFBI_00127 or OLAFBI_03480.
- ATP + Deamino-NAD+ + L-Glutamine + H2O -> AMP + L-Glutamate + H+ + NAD+ + Diphosphate in the cytosol. Nicotinate-mononucleotide adenylyltransferase (EC 6.3.5.1), encoded by OLAFBI_01905 or OLAFBI_03865.
- H2O + NMN -> Phosphate + N Ribosylnicotinamide in the cytosol. Nicotinamide ribonucleotide phosphohydrolase (EC 3.1.3.-, 3.1.3.5), encoded by OLAFBI_00127 or OLAFBI_03480.
- Phosphate + N Ribosylnicotinamide <-> H+ + Nicotinamide + Alpha-D-Ribose 1-phosphate in the cytosol. Purine nucleoside phosphorylase (EC 2.4.2.1), encoded by OLAFBI_00643.
- H+ + Nicotinamide + 5-Phospho-alpha-D-ribose 1-diphosphate -> NMN + Diphosphate in the cytosol. NMN synthetase (EC 2.4.2.12), encoded by OLAFBI_02810.

Genes: OLAFBI_03913, OLAFBI_01905, OLAFBI_03865, OLAFBI_00127, OLAFBI_03480, OLAFBI_02810, OLAFBI_00643